One subsystem of Lactobacillus reuteri strain 105d (Tjmoutinho/Lactobacillus), a genome-scale metabolic model of Limosilactobacillus reuteri: 7 reactions and 4 genes.
The model file names no subsystems; reactions are grouped by the subsystem or pathway that their identifiers have in BiGG, VMH, KEGG or MetaCyc, so a group may be only a fragment of its pathway.

1. N6-Acetyl-LL-2,6-diaminoheptanedioate amidohydrolase, EC 3.5.1.47
   H2O + N-acetyl-LL-2,6-diaminopimelate <=> Acetate + LL-2,6-Diaminopimelate  (cytosol)
   Genes: 1598_._343_._peg_._1873

2. LL-2,6-Diaminoheptanedioate 2-epimerase, EC 5.1.1.7
   LL-2,6-Diaminopimelate <=> meso-2,6-Diaminopimelate  (cytosol)
   Genes: 1598_._343_._peg_._1877

3. meso-2,6-diaminoheptanedioate carboxy-lyase (L-lysine-forming), EC 4.1.1.20
   H+ + meso-2,6-Diaminopimelate <=> CO2 + L-Lysine  (cytosol)
   Genes: 1598_._343_._peg_._1875

4. UDP-N-acetylmuramoyl-L-alanyl-D-glutamate:(L)-meso-2,6-diaminoheptanedioate gamma-ligase (ADP-forming), EC 6.3.2.13
   ATP + meso-2,6-Diaminopimelate + UDP-N-acetylmuramoyl-L-alanyl-D-glutamate => ADP + Phosphate + H+ + UDP-N-acetylmuramoyl-L-alanyl-D-gamma-glutamyl-meso-2-6-diaminopimelate  (cytosol)

5. UDP-N-acetylmuramoyl-L-alanyl-D-glutamyl-meso-2,6-diaminoheptanedioate:D-alanyl-D-alanine ligase(ADP-forming), EC 6.3.2.10, 6.3.2.15
   ATP + Ala-Ala + UDP-N-acetylmuramoyl-L-alanyl-D-gamma-glutamyl-meso-2-6-diaminopimelate => ADP + Phosphate + H+ + UDP-N-acetylmuramoyl-L-alanyl-D-glutamyl-6-carboxy-L-lysyl-D-alanyl- D-alanine  (cytosol)

6. rxn03012, EC 3.5.99.-
   L-2-Amino-6-oxopimelate => H2O + H+ + tetrahydrodipicolinate  (cytosol)

7. Acetyl-CoA:L-2,3,4,5-tetrahydrodipicolinate N2-acetyltransferase, EC 2.3.1.89
   H2O + Acetyl-CoA + tetrahydrodipicolinate <=> CoA + L-2-Acetamido-6-oxopimelate  (cytosol)
   Genes: 1598_._343_._peg_._1874

Genes: 1598_._343_._peg_._1874, 1598_._343_._peg_._1877, 1598_._343_._peg_._1873, 1598_._343_._peg_._1875

Subsystem: Lysine biosynthesis